GCA_040096145.1 (dienerlab/2026_strain_course): reductive glycine pathway of autotrophic CO2 fixation
Organism: an organism or community that the file does not name
10 reactions and 7 genes.

1. Acetate:CoA ligase (AMP-forming), EC 6.2.1.1
   ATP + CoA + Acetate -> PPi + H+ + AMP + Acetyl-CoA  (cytosol)
   Genes: JBBMFH010000055_1_2
   KEGG R00235; MetaNetX MNXR95413

2. pyruvate ferredoxin oxidoreductase, EC 1.2.7.1
   H+ + CO2 + Acetyl-CoA + 2 Reducedferredoxin <-> Pyruvate + CoA + 2 Oxidizedferredoxin  (cytosol)

3. ATP:acetate phosphotransferase, EC 2.7.2.1
   ATP + Acetate <-> ADP + Acetylphosphate  (cytosol)
   Genes: JBBMFH010000001_1_335 or JBBMFH010000007_1_16 or JBBMFH010000013_1_61
   KEGG R00315; MetaNetX MNXR95269

4. ATP:acetate adenylyltransferase, EC 6.2.1.1
   ATP + Acetate -> PPi + Acetyl adenylate  (cytosol)
   Genes: JBBMFH010000055_1_2
   KEGG R00316; MetaNetX MNXR105307

5. acetyl adenylate:CoA acetyltransferase, EC 6.2.1.1
   CoA + Acetyl adenylate -> H+ + AMP + Acetyl-CoA  (cytosol)
   Genes: JBBMFH010000055_1_2
   KEGG R00236; MetaNetX MNXR105304

6. Formate:tetrahydrofolate ligase (ADP-forming), EC 6.3.4.3
   ATP + Formate + Tetrahydrofolate -> Phosphate + ADP + 10-Formyltetrahydrofolate  (cytosol)
   KEGG R00943; MetaNetX MNXR99672

7. 5,10-Methenyltetrahydrofolate 5-hydrolase(decyclizing), EC 3.5.4.9
   H2O + 5-10-Methenyltetrahydrofolate <-> H+ + 10-Formyltetrahydrofolate  (cytosol)
   Genes: JBBMFH010000006_1_122
   KEGG R01655; MetaNetX MNXR101748

8. glycine synthase, EC 1.4.4.2
   NAD + Glycine + Tetrahydrofolate -> CO2 + NH3 + NADH + 5-10-Methylenetetrahydrofolate  (cytosol)
   Genes: JBBMFH010000016_1_111 or JBBMFH010000034_1_45
   KEGG R01221; MetaNetX MNXR100330

9. 5,10-methylenetetrahydrofolate:NADP+ oxidoreductase, EC 1.5.1.5
   NADP + 5-10-Methylenetetrahydrofolate <-> NADPH + 5-10-Methenyltetrahydrofolate  (cytosol)
   Genes: JBBMFH010000006_1_122
   KEGG R01220; MetaNetX MNXR101749

10. ATP:propanoate phosphotransferase, EC 2.7.2.15, 2.7.2.1
   ATP + Propionate <-> ADP + Propionyl phosphate  (cytosol)
   Genes: JBBMFH010000001_1_335 or JBBMFH010000007_1_16 or JBBMFH010000013_1_61
   KEGG R01353; MetaNetX MNXR106946

Genes: JBBMFH010000055_1_2, JBBMFH010000001_1_335, JBBMFH010000007_1_16, JBBMFH010000013_1_61, JBBMFH010000006_1_122, JBBMFH010000016_1_111, JBBMFH010000034_1_45